Cardiolipin Biosynthesis CL(15:0cycw5/10:0(3-OH)/15:0cycw5/10:0(3-OH)) (SMP0669130)

Organism: Escherichia coli (strain ATCC 8739 / DSM 1576 / Crooks)
Category: Metabolite Pathway / Metabolic
Propagated by homology from SMP0641406

Description:
Phospholipids are membrane components in E. coli. The major phospholipids of E. coli are phosphatidylethanolamine, phosphatidylglycerol, and cardiolipin. All phospholipids contain sn-glycerol-3-phosphate esterified with fatty acids at the sn-1 and sn-2 positions. The reaction starts from a glycerone phosphate (dihydroxyacetone phosphate) produced in glycolysis. The glycerone phosphate is transformed into an sn-glycerol 3-phosphate (glycerol 3 phosphate) by NADPH-driven glycerol-3-phosphate dehydrogenase. sn-Glycerol 3-phosphate is transformed to a 1-acyl-sn-glycerol 3-phosphate (lysophosphatidic acid). This can be achieved by an sn-glycerol-3-phosphate acyltransferase that interacts either with a long-chain acyl-CoA or with an acyl-[acp]. The 1-acyl-sn-glycerol 3-phosphate is transformed into a 1,2-diacyl-sn-glycerol 3-phosphate (phosphatidic acid) through a 1-acylglycerol-3-phosphate O-acyltransferase. This compound is then converted into a CPD-diacylglycerol through a CTP phosphatidate cytididyltransferase. CPD-diacylglycerol can be transformed either into an L-1-phosphatidylserine or an L-1-phosphatidylglycerol-phosphate through a phosphatidylserine synthase or a phosphatidylglycerophosphate synthase, respectively. The L-1-phosphatidylserine transforms into L-1-phosphatidylethanolamine through a phosphatidylserine decarboxylase. On the other hand, L-1-phosphatidylglycerol-phosphate gets transformed into an L-1-phosphatidyl-glycerol through a phosphatidylglycerophosphatase. These 2 products combine to produce a cardiolipin and an ethanolamine. The L-1 phosphatidyl-glycerol can also interact with cardiolipin synthase resulting in a glycerol and a cardiolipin.

References:
PMID 8041620, PMID 9278503, PMID 16738553, PMID 10074094, PMID 6251087, PMID 6997313, PMID 1557036, PMID 2995358, PMID 2002065, PMID 9205837, PMID 3042771, PMID 7610040, PMID 2846511, PMID 8940025, PMID 9097039, PMID 2846510, PMID 8905232